One subsystem of TBhypometabat3180Balanced (celawson87/reverseEcology), a genome-scale metabolic model of an organism or community that the file does not name: 7 reactions and 5 genes.

reaction | equation | compartment | EC | gene rule | PMID
10-Formyltetrahydrofolate:5'-phosphoribosyl-5-amino-4- | 10-Formyltetrahydrofolate + AICAR <-> Tetrahydrofolate + FAICAR | cytoplasm | 2.1.2.3 | kb|g.234898.CDS.1163 and kb|g.234898.CDS.1163 | -
IMP 1,2-hydrolase (decyclizing) | H2O + IMP <-> FAICAR | cytoplasm | 3.5.4.10 | kb|g.234898.CDS.1163 and kb|g.234898.CDS.1163 | -
5'-Phosphoribosylformylglycinamide:L-glutamine amido-ligase | H2O + ATP + L-Glutamine + N-Formyl-GAR -> H+ + Phosphate + ADP + 5'-Phosphoribosylformylglycinamidine + L-Glutamate | cytoplasm | 6.3.5.3 | unknown genes and kb|g.234898.CDS.713 | -
5-Phospho-D-ribosylamine:glycine ligase (ADP-forming) | Glycine + ATP + 5-Phosphoribosylamine -> H+ + Phosphate + ADP + GAR | cytoplasm | 6.3.4.13 | kb|g.234898.CDS.709 | -
NCAIR synthetase and NCAIR mutase | ATP + AIR + H2CO3 -> H+ + Phosphate + ADP + 5'-Phosphoribosyl-4-carboxy-5-aminoimidazole | cytoplasm | - | unknown gene and kb|g.234898.CDS.523 | -
1-(5-Phosphoribosyl)-5-amino-4-carboxyimidazole:L-aspartate ligase | ATP + 5'-Phosphoribosyl-4-carboxy-5-aminoimidazole + L-Aspartate -> 2 H+ + Phosphate + ADP + SAICAR | cytoplasm | 6.3.2.6 | kb|g.234898.CDS.711 | -
1-(5-Phospho-D-ribosyl)-5-amino-4-imidazolecarboxylate carboxy-lyase | H+ + 5'-Phosphoribosyl-4-carboxy-5-aminoimidazole -> CO2 + AIR | cytoplasm | 4.1.1.21 | kb|g.234898.CDS.523 | -

Genes: kb|g.234898.CDS.523, kb|g.234898.CDS.1163, kb|g.234898.CDS.711, kb|g.234898.CDS.713, kb|g.234898.CDS.709

Subsystem: De Novo Purine Biosynthesis